De Novo Triacylglycerol Biosynthesis TG(15:0/14:1(9Z)/20:3(5Z,8Z,11Z)) (SMP0017112, PW017987)

Organism: Homo sapiens
Category: Metabolite Pathway / Metabolic

Summary
A triglyceride (TG, triacylglycerol, TAG, or triacylglyceride) is an ester derived from glycerol and three fatty acids. Triglycerides are the main constituents of body fat in humans and other animals, as well as vegetable fat. They are also present in the blood to enable the bidirectional transference of adipose fat and blood glucose from the liver, and are a major component of human skin oils. (Wikipedia) De novo biosynthesis of triglycerides is also known as the phosphatidic acid pathway, and it is mainly associated with the liver and adipose tissue. All membrane-localized enzymes are coloured dark green in the image. First, dihydroxyacetone phosphate (or glycerone phosphate) from glycolysis is used by the cytosolic enzyme glycerol-3-phosphate dehydrogenase [NAD(+)] to synthesize sn-glycerol 3-phosphate. Second, the mitochondrial outer membrane enzyme glycerol-3-phosphate acyltransferase esterifies an acyl-group to the sn-1 position of sn-glycerol 3-phosphate to form 1-acyl-sn-glycerol 3-phosphate (lysophosphatidic acid or LPA). The next three steps are localized to the endoplasmic reticulum membrane. The enzyme 1-acyl-sn-glycerol-3-phosphate acyltransferase converts LPA into phosphatidic acid (1,2-diacyl-sn-glycerol 3-phosphate) by esterifying an acyl-group to the sn-2 position of the glycerol backbone. Next, magnesium-dependent phosphatidate phosphatase catalyzes the conversion of phosphatidic acid into diacylglycerol. Last, the enzyme diacylglycerol O-acyltransferase synthesizes triacylglycerol from diacylglycerol and a fatty acyl-CoA.

Steps
1. NADH + Dihydroxyacetone phosphate + Hydrogen Ion => NAD + Glycerol 3-phosphate; catalysed by Glycerol-3-phosphate dehydrogenase [NAD(+)], cytoplasmic (GPD1)
2. Pentadecanoyl-CoA + Glycerol 3-phosphate => Coenzyme A + LPA(15:0/0:0); catalysed by Glycerol-3-phosphate acyltransferase 1, mitochondrial (GPAM)
3. Myristoleoyl-CoA + LPA(15:0/0:0) => Coenzyme A + PA(15:0/14:1(9Z)); catalysed by 1-acyl-sn-glycerol-3-phosphate acyltransferase alpha (AGPAT1)
4. PA(15:0/14:1(9Z)) + Water => Phosphate + DG(15:0/14:1(9Z)/0:0); catalysed by Phosphatidate phosphatase LPIN1 (LPIN1)
5. Meadoyl-CoA + DG(15:0/14:1(9Z)/0:0) => Coenzyme A + TG(15:0/14:1(9Z)/20:3(5Z,8Z,11Z)); catalysed by Diacylglycerol O-acyltransferase 1 (DGAT1)

Linked pathways
Glycolysis via Dihydroxyacetone phosphate

Proteins
Glycerol-3-phosphate acyltransferase 1, mitochondrial (GPAM, Q9HCL2); Glycerol-3-phosphate dehydrogenase [NAD(+)], cytoplasmic (GPD1, P21695); 1-acyl-sn-glycerol-3-phosphate acyltransferase alpha (AGPAT1, Q99943); Diacylglycerol O-acyltransferase 1 (DGAT1, O75907); Phosphatidate phosphatase LPIN1 (LPIN1, Q14693)

Metabolites
Coenzyme A; DG(15:0/14:1(9Z)/0:0); Dihydroxyacetone phosphate; Glycerol 3-phosphate; Hydrogen Ion; LPA(15:0/0:0); Meadoyl-CoA; Myristoleoyl-CoA; NAD; NADH; PA(15:0/14:1(9Z)); Pentadecanoyl-CoA; Phosphate; TG(15:0/14:1(9Z)/20:3(5Z,8Z,11Z)); Water

References
PMID 18238778, PMID 21873652, PMID 16214399, PMID 8944226, PMID 24549054, PMID 7772607, PMID 14702039, PMID 17974005